L-tyrosine degradation III in an organism or community that the file does not name
Subsystem of C_beijerinckii_791 (DriesClose/Validation-PaRMMoSaHN), a genome-scale metabolic model of an organism or community that the file does not name. It holds 20 reactions and 14 genes.

- 2-Oxoglutarate + L-Tryptophan ⇌ L-Glutamate + Indolepyruvate in the cytosol. L-Tryptophan:2-oxoglutarate aminotransferase (EC 2.6.1.1, 2.6.1.57, 2.6.1.27), encoded by HFBJIN_09260 or HFBJIN_21080 or HFBJIN_22180.
- 2-Oxoglutarate + L-Phenylalanine ⇌ L-Glutamate + Phenylpyruvate in the cytosol. L-Phenylalanine:2-oxoglutarate aminotransferase (EC 2.6.1.1, 2.6.1.57, 2.6.1.27), encoded by HFBJIN_09260 or HFBJIN_21080 or HFBJIN_22180.
- 2-Oxoglutarate + 5-Hydroxy-L-tryptophan ⇌ L-Glutamate + 5-Hydroxyindolepyruvate in the cytosol. 5-Hydroxy-L-tryptophan:2-oxoglutarate aminotransferase (EC 2.6.1.1, 2.6.1.57, 2.6.1.27), encoded by HFBJIN_09260 or HFBJIN_21080 or HFBJIN_22180.
- NAD + Ethanol ⇌ H+ + NADH + Acetaldehyde in the cytosol. Ethanol:NAD+ oxidoreductase (EC 1.1.1.1), encoded by HFBJIN_01535 or HFBJIN_08115.
- NAD + Glycerol ⇌ H+ + NADH + D-Glyceraldehyde in the cytosol. Glycerol:NAD+ oxidoreductase (EC 1.1.1.1), encoded by HFBJIN_01535 or HFBJIN_08115 or HFBJIN_18060 or HFBJIN_19080.
- NAD + Retinol ⇌ H+ + NADH + Retinal in the cytosol. Retinol:NAD+ oxidoreductase (EC 1.1.1.1), encoded by HFBJIN_01535 or HFBJIN_08115 or HFBJIN_17920.
- H+ + NADH + Propanal ⇌ NAD + Optal in the cytosol. Propane-1,3-diol:NAD+ 1-oxidoreductase (EC 1.1.1.1), encoded by HFBJIN_01535 or HFBJIN_08115 or HFBJIN_08875 or HFBJIN_10030 or HFBJIN_11365 or HFBJIN_12605 or HFBJIN_22385 or HFBJIN_23140.
- NAD + 2-phenylethanol ⇌ H+ + NADH + alpha-Tolualdehyde in the cytosol. Phenylethylalcohol:NAD+ oxidoreductase (EC 1.1.1.1), encoded by HFBJIN_01535 or HFBJIN_08115.
- NAD + Tyrosol ⇌ H+ + NADH + 4-Hydroxyphenylacetaldehyde in the cytosol. 4-Hydroxyphenylethanol:NAD+ oxidoreductase (EC 1.1.1.1), encoded by HFBJIN_01535 or HFBJIN_08115.
- NAD + 5beta-Cholestane-3alpha,7alpha,26-triol ⇌ H+ + NADH + 3alpha,7alpha-Dihydroxy-5beta-cholestan-26-al in the cytosol. rxn03282 (EC 1.1.1.1), encoded by HFBJIN_01535 or HFBJIN_08115.
- NAD + 3,4-Dihydroxyphenylethyleneglycol ⇌ H+ + NADH + 3,4-Dihydroxymandelaldehyde in the cytosol. 3,4-Dihydroxyphenylethyleneglycol:NAD+ oxidoreductase (EC 1.1.1.1), encoded by HFBJIN_01535 or HFBJIN_08115.
- NAD + Isoamyl alcohol ⇌ H+ + NADH + 3-Methylbutanal in the cytosol. 3-Methylbutanol:NAD(P) oxidoreductase (EC 1.1.1.1), encoded by HFBJIN_01535 or HFBJIN_08115.
- NAD + 1-Naphthalenemethanol ⇌ H+ + NADH + 1-Naphthaldehyde in the cytosol. 1-hydroxymethylnaphthalene:NAD+ oxidoreductase (EC 1.1.1.1), encoded by HFBJIN_01535 or HFBJIN_08115.
- NAD + (2-Naphthyl)methanol ⇌ H+ + NADH + 2-Naphthaldehyde in the cytosol. (2-naphthyl)methanol:NAD+ oxidoreductase (EC 1.1.1.1), encoded by HFBJIN_01535 or HFBJIN_08115.
- H+ + NADH + Chloral hydrate → H2O + NAD + Trichloroethanol in the cytosol. Trichloroethanol:NAD+ oxidoreductase (EC 1.1.1.1), encoded by HFBJIN_01535 or HFBJIN_08115.
- H+ + NADH + Aldophosphamide ⇌ NAD + Alcophosphamide in the cytosol. alcophosphamide:NAD+ oxidoreductase (EC 1.1.1.1), encoded by HFBJIN_01535 or HFBJIN_08115.
- NAD + 2-Phenyl-1,3-propanediol monocarbamate ⇌ H+ + NADH + 3-Carbamoyl-2-phenylpropionaldehyde in the cytosol. 2-phenyl-1,3-propanediol monocarbamate:NAD+ oxidoreductase (EC 1.1.1.1), encoded by HFBJIN_01535 or HFBJIN_08115.
- NAD + 4-Hydroxy-5-phenyltetrahydro-1,3-oxazin-2-one ⇌ H+ + NADH + 5-Phenyl-1,3-oxazinane-2,4-dione in the cytosol. 4-hydroxy-5-phenyltetrahydro-1,3-oxazin-2-one:NAD+ oxidoreductase (EC 1.1.1.1), encoded by HFBJIN_01535 or HFBJIN_08115.
- NAD + trans-3-Chloro-2-propene-1-ol ⇌ H+ + NADH + 3-Chloroallyl aldehyde in the cytosol. trans-3-Chloro-2-propene-1-ol:NAD+ oxidoreductase (EC 1.1.1.1), encoded by HFBJIN_01535 or HFBJIN_08115.
- NAD + cis-3-Chloro-2-propene-1-ol ⇌ H+ + NADH + cis-3-Chloroallyl aldehyde in the cytosol. cis-3-Chloro-2-propene-1-ol:NAD+ oxidoreductase (EC 1.1.1.1), encoded by HFBJIN_01535 or HFBJIN_08115.